KBase model GCF_000164865.1: Glutathione metabolism
Organism: [Enterobacter] lignolyticus SCF1
8 reactions and 14 genes.
The model file names no subsystems; reactions are grouped by the subsystem or pathway that their identifiers have in BiGG, VMH, KEGG or MetaCyc, so a group may be only a fragment of its pathway.

1. gamma-L-Glutamyl-L-cysteine:glycine ligase (ADP-forming) (rxn00351_c0), EC 6.3.2.3
   ATP + Glycine + gamma-Glutamylcysteine => ADP + Phosphate + GSH + H+  (cytosol)
   Genes: ENTCL_RS04055

2. gamma-L-Glutamyl-L-cysteinyl-glycine:spermidine amidase (rxn01404_c0), EC 3.5.1.-, 3.5.1.78
   H2O + Glutathionylspermidine <=> GSH + Spermidine  (cytosol)
   Genes: ENTCL_RS03790

3. Glutathione:hydrogen-peroxide oxidoreductase (rxn00205_c0), EC 1.11.1.9
   H2O2 + 2 GSH => 2 H2O + Oxidized glutathione  (cytosol)
   Genes: ENTCL_RS10465

4. glutathione:NADP+ oxidoreductase (rxn00086_c0), EC 1.6.4.2, 1.8.1.7
   NADP + 2 GSH <=> NADPH + H+ + Oxidized glutathione  (cytosol)
   Genes: ENTCL_RS01165

5. glutathione gamma-glutamylaminopeptidase (rxn00350_c0), EC 2.3.2.2, 3.4.19.13
   H2O + GSH <=> L-Glutamate + Cys-Gly  (cytosol)
   Genes: ENTCL_RS01500

6. L-Glutamate:L-cysteine gamma-ligase (ADP-forming) (rxn00646_c0), EC 6.3.2.2
   ATP + L-Glutamate + L-Cysteine => ADP + Phosphate + H+ + gamma-Glutamylcysteine  (cytosol)
   Genes: ENTCL_RS05185

7. L-cysteinylglycine dipeptidase (rxn00650_c0), EC 3.4.11.1, 3.4.11.2, 3.4.11.23
   H2O + Cys-Gly <=> Glycine + L-Cysteine  (cytosol)
   Genes: ENTCL_RS17825 or (ENTCL_RS19425 and ENTCL_RS06355) or ENTCL_RS14180 or ENTCL_RS17365 or ENTCL_RS14845 or ENTCL_RS06100 or (ENTCL_RS21720 and ENTCL_RS14845)

8. gamma-L-Glutamyl-L-cysteinyl-glycine:spermidine ligase (ADP-forming) (rxn01403_c0), EC 6.3.1.8, 6.3.1.9
   ATP + GSH + Spermidine => ADP + Phosphate + H+ + Glutathionylspermidine  (cytosol)
   Genes: ENTCL_RS03790

Genes: ENTCL_RS04055, ENTCL_RS05185, ENTCL_RS03790, ENTCL_RS17825, ENTCL_RS19425, ENTCL_RS06355, ENTCL_RS14180, ENTCL_RS17365, ENTCL_RS14845, ENTCL_RS06100, ENTCL_RS21720, ENTCL_RS10465, ENTCL_RS01500, ENTCL_RS01165